One subsystem of Path2Models BMID000000142345, a genome-scale metabolic model of Helicobacter cinaedi (strain PAGU611): 4 reactions and 1 gene.
The model assigns no subsystems; reactions are grouped by the KEGG pathway of their KEGG reaction, so a group may be only a fragment of its pathway. Arrows are two-way because the pipeline did not curate directions.

1. Plasmanylcholine 2-acylhydrolase, EC 3.1.1.4
   1-alkyl-sn-glycero-3-phosphocholine + fatty acid anion ⇌ 2-acyl-1-alkyl-sn-glycero-3-phosphocholine + H2O  (intracellular)
   Genes: HCN_RS08585 [HCN_1709]

2. Acyl-CoA:1-alkyl-sn-glycero-3-phosphocholine O-acyltransferase, EC 2.3.1.23, 2.3.1.63
   1-alkyl-sn-glycero-3-phosphocholine + acyl-CoA ⇌ CoA + 2-acyl-1-alkyl-sn-glycero-3-phosphocholine  (intracellular)
   Genes: HCN_RS08585 [HCN_1709]

3. Plasmenylethanolamine 2-acylhydrolase, EC 3.1.1.4
   1-(alk-1-enyl)-sn-glycero-3-phosphoethanolamine + fatty acid anion ⇌ 1-(alk-1-enyl)-2-acyl-sn-glycero-3-phosphoethanolamine + H2O  (intracellular)
   Genes: HCN_RS08585 [HCN_1709]

4. Acyl-CoA:1-alkenylglycerophosphoethanolamine O-acyltransferase, EC 2.3.1.121
   CoA + 1-(alk-1-enyl)-2-acyl-sn-glycero-3-phosphoethanolamine ⇌ acyl-CoA + 1-(alk-1-enyl)-sn-glycero-3-phosphoethanolamine  (intracellular)
   Genes: HCN_RS08585 [HCN_1709]

Subsystem: Ether lipid metabolism